tpj13081 (desmondlun/MOST): TCA cycle I (prokaryotic)
Organism: an organism or community that the file does not name
10 reactions.

1. isocritrate dehydrogenase (NAD)
   isocitrate + NAD+ → CO2 + NADH + 2-Oxoglutarate (alpha-ketoglutaric acid) + H+  (mitochondrion)

2. OGD1
   2-Oxoglutarate (alpha-ketoglutaric acid) + NAD+ + CoA → Succinyl-CoA + CO2 + NADH + H+  (mitochondrion)

3. dihydrolipoamide succinyltransferase
   CoA + S-Succinyl-dihydrolipoamide-E ⇌ Succinyl-CoA + Dihydrolipoamide-E  (mitochondrion)

4. dihydrolipoyl dehydrogenase
   Dihydrolipoamide-E + NAD+ ⇌ NADH + Lipoamide-E  (mitochondrion)

5. 2-oxoglutarate dehydrogenase E1 component (alpha-ketoglutarate dehydrogenase)
   2-Oxoglutarate (alpha-ketoglutaric acid) + Lipoamide-E → S-Succinyl-dihydrolipoamide-E + CO2 + H+  (mitochondrion)

6. succinyl-coA synthetase (GDP-forming)
   GDP + Phosphate + Succinyl-CoA ⇌ GTP + Succinate + CoA  (mitochondrion)

7. succinyl-coa synthetase (ADP-forming)
   ADP + Phosphate + Succinyl-CoA ⇌ ATP + Succinate + CoA  (mitochondrion)

8. 2-oxoglutarate dehydrogenase E1 component (alpha-ketoglutarate dehydrogenase)
   2-Oxoglutarate (alpha-ketoglutaric acid) + ThPP → 3-Carboxy-1-hydroxypropyl-ThPP + CO2  (mitochondrion)

9. isocritrate dehydrogenase (NADP)
   isocitrate + NADP+ → CO2 + NADPH + 2-Oxoglutarate (alpha-ketoglutaric acid) + H+  (mitochondrion)

10. fumarase
   fumarate + H2O ⇌ Malate  (mitochondrion)